AGORA2 Ochrobactrum anthropi ATCC 49188: Pentose phosphate pathway
Organism: Ochrobactrum anthropi ATCC 49188
26 reactions and 36 genes.
Reactions are grouped by the subsystem they have in other AGORA2 strains.

1. 5-dehydro-D-gluconate reductase (5DGLCNR), EC 1.1.1.69
   5-Dehydro-D-gluconate + H+ + NADPH ⇌ D-gluconate + NADP+  (cytoplasm)
   Genes: g.1468.peg.3397
   MetaNetX MNXR7181

2. gluconate 2-dehydrogenase (acceptor) (AC2DHOR), EC 1.1.99.3
   FAD + D-gluconate → 2-Dehydro-D-gluconate + FADH2  (cytoplasm)
   Genes: g.1468.peg.3008 or g.1468.peg.3905 or g.1468.peg.3233
   MetaNetX MNXR82947

3. D-Glucono-1,5-lactone lactonohydrolase (G15LACH), EC 3.1.1.17
   Gluconolactone + H2O ⇌ D-gluconate + H+  (cytoplasm)
   Genes: 439375.7.peg.4082 or 439375.7.peg.827
   MetaNetX MNXR5689

4. Gluconate dehydratase (GLCND), EC 4.2.1.39
   D-gluconate → 2-Dehydro-3-deoxy-D-gluconate + H2O  (cytoplasm)
   Genes: 439375.7.peg.3496 or 439375.7.peg.3925
   MetaNetX MNXR7637

5. gluconokinase (GNK), EC 2.7.1.12
   ATP + D-gluconate → 6-Phospho-D-gluconate + ADP + H+  (cytoplasm)
   Genes: g.1468.peg.3092 or g.1468.peg.3092
   Rhea 19436; KEGG R01737; MetaNetX MNXR100390

6. 6-phosphogluconate dehydratase (EDD), EC 4.2.1.12
   6-Phospho-D-gluconate → 2-Dehydro-3-deoxy-D-gluconate 6-phosphate + H2O  (cytoplasm)
   Genes: 439375.7.4131_2.peg
   MetaNetX MNXR1874

7. 2-dehydro-3-deoxy-D-gluconate-6-phosphate (EDA_R), EC 4.1.2.14
   2-Dehydro-3-deoxy-D-gluconate 6-phosphate ⇌ Glyceraldehyde 3-phosphate + Pyruvate  (cytoplasm)
   Genes: 439375.7.4430_1.peg
   MetaNetX MNXR55318

8. 2-Deoxy-D-ribose-5-phosphate acetaldehyde-lyase (DRPAr), EC 4.1.2.4
   2-deoxy-D-ribose 5-phosphate(2-) ⇌ Acetaldehyde + Glyceraldehyde 3-phosphate  (cytoplasm)
   Genes: g.1468.peg.2103
   MetaNetX MNXR50871

9. Transaldolase (TALA), EC 2.2.1.2
   Glyceraldehyde 3-phosphate + Sedoheptulose 7-phosphate ⇌ D-Erythrose 4-phosphate + D-Fructose 6-phosphate  (cytoplasm)
   Genes: 439375.7.1149_41.peg
   KEGG R01827; MetaNetX MNXR104715

10. Sedoheptulose 1,7-bisphosphate D-glyceraldehyde-3-phosphate-lyase (FBA3), EC 4.1.2.13
   Sedoheptulose 1,7-bisphosphate ⇌ Dihydroxyacetone phosphate + D-Erythrose 4-phosphate  (cytoplasm)
   Genes: g.1468.peg.2463 or g.1468.peg.348
   MetaNetX MNXR2186

11. Transketolase (TKT2), EC 2.2.1.1
   D-Erythrose 4-phosphate + D-xylulose 5-phosphate(2-) ⇌ D-Fructose 6-phosphate + Glyceraldehyde 3-phosphate  (cytoplasm)
   Genes: 439375.7.1243_42.peg or 439375.7.3049_42.peg or 439375.7.4996_44.peg or 439375.7.4997_43.peg
   KEGG R01830; MetaNetX MNXR104869

12. Transketolase (TKT1), EC 2.2.1.1
   alpha-D-Ribose 5-phosphate + D-xylulose 5-phosphate(2-) ⇌ Glyceraldehyde 3-phosphate + Sedoheptulose 7-phosphate  (cytoplasm)
   Genes: 439375.7.1243_42.peg or 439375.7.3049_42.peg or 439375.7.4996_44.peg or 439375.7.4997_43.peg
   MetaNetX MNXR104868

13. Phosphogluconate Dehydrogenase (GND), EC 1.1.1.351, 1.1.1.44
   6-Phospho-D-gluconate + NADP+ → CO2 + NADPH + D-ribulose 5-phosphate(2-)  (cytoplasm)
   Genes: 439375.7.4403_18.peg
   Rhea 10119; KEGG R01528; MetaNetX MNXR100389

14. Ribulose 5-Phosphate 3-Epimerase (RPE), EC 5.1.3.1
   D-ribulose 5-phosphate(2-) ⇌ D-xylulose 5-phosphate(2-)  (cytoplasm)
   Genes: g.1468.peg.1148 or g.1468.peg.2279 or g.1468.peg.2287 or g.1468.peg.2016
   KEGG R01529; MetaNetX MNXR104083

15. D-Xylulose 5-phosphate D-glyceraldehyde-3-phosphate-lyase (XU5PG3PL), EC 4.1.2.22
   phosphate + D-xylulose 5-phosphate(2-) → Acetyl phosphate + Glyceraldehyde 3-phosphate + H2O  (cytoplasm)
   Genes: g.1468.peg.4310
   MetaNetX MNXR79509

16. Ribose-5-Phosphate Isomerase (RPI), EC 5.3.1.6
   alpha-D-Ribose 5-phosphate ⇌ D-ribulose 5-phosphate(2-)  (cytoplasm)
   MetaNetX MNXR104084

17. Deoxyribokinase (DRBK), EC 2.7.1.15
   ATP + 2-deoxy-D-ribose → 2-deoxy-D-ribose 5-phosphate(2-) + ADP + H+  (cytoplasm)
   Genes: g.1468.peg.3142 or g.1468.peg.3162 or g.1468.peg.1696 or g.1468.peg.2223 or g.1468.peg.4414
   Rhea 30874; KEGG R02750; MetaNetX MNXR97781

18. glucose 6-phosphate dehydrogenase (G6PDH2)
   D-Glucose 6-phosphate + NADP+ → 6-phospho-D-glucono-1,5-lactone + H+ + NADPH  (cytoplasm)
   Genes: 439375.7.peg.4129

19. 6-Phosphogluconolactonase (PGL), EC 3.1.1.31
   6-phospho-D-glucono-1,5-lactone + H2O → 6-Phospho-D-gluconate + H+  (cytoplasm)
   Genes: 439375.7.4130_31.peg
   Rhea 12559; KEGG R02035; MetaNetX MNXR102539

20. beta-D-Glucose:quinone 1-oxoreductase (menaquinone) (GNOXmq)
   beta D-glucose + Menaquinone 8 ⇌ Gluconolactone + Menaquinol 8  (cytoplasm)
   Genes: 439375.7.peg.316

21. beta-D-Glucose:quinone 1-oxoreductase (ubiquinone), irreversible (GNOXuqi)
   beta D-glucose + Ubiquinone-8 → Gluconolactone + Ubiquinol-8  (cytoplasm)
   Genes: 439375.7.peg.316

22. Ribokinase (RBK), EC 2.7.1.15
   ATP + D-ribose → ADP + H+ + alpha-D-Ribose 5-phosphate  (cytoplasm)
   Genes: g.1468.peg.4414 or g.1468.peg.2223 or g.1468.peg.3162 or g.1468.peg.3142 or g.1468.peg.1696
   MetaNetX MNXR103431

23. Phosphoribosylpyrophosphate Synthetase (PRPPS), EC 2.7.6.1
   ATP + alpha-D-Ribose 5-phosphate ⇌ AMP + H+ + 5-Phospho-alpha-D-ribose 1-diphosphate  (cytoplasm)
   Genes: g.1468.peg.709
   MetaNetX MNXR103215

24. D-Ribulokinase (RBK_D), EC 2.7.1.47
   ATP + D-ribulose → ADP + H+ + D-ribulose 5-phosphate(2-)  (cytoplasm)
   Genes: g.1468.peg.2719

25. L-ribulokinase (L-ribulose) (RBK_L1), EC 2.7.1.16
   ATP + L-Ribulose → ADP + H+ + L-Ribulose 5-phosphate  (cytoplasm)
   MetaNetX MNXR5448

26. Xylulokinase (XYLK), EC 2.7.1.17
   ATP + D-xylulose → ADP + H+ + D-xylulose 5-phosphate(2-)  (cytoplasm)
   Genes: g.1468.peg.2881
   KEGG R01639; MetaNetX MNXR105255

Genes: g.1468.peg.3397, g.1468.peg.3008, g.1468.peg.3905, g.1468.peg.3233, g.1468.peg.3142, g.1468.peg.3162, g.1468.peg.1696, g.1468.peg.2223, g.1468.peg.4414, g.1468.peg.2103, 439375.7.4430_1.peg, 439375.7.4131_2.peg, g.1468.peg.2463, g.1468.peg.348, 439375.7.peg.4082, 439375.7.peg.827, 439375.7.peg.4129, 439375.7.peg.3496, 439375.7.peg.3925, 439375.7.4403_18.peg, g.1468.peg.3092, 439375.7.peg.316, 439375.7.4130_31.peg, g.1468.peg.709, g.1468.peg.2719, g.1468.peg.1148, g.1468.peg.2279, g.1468.peg.2287, g.1468.peg.2016, 439375.7.1149_41.peg, 439375.7.1243_42.peg, 439375.7.3049_42.peg, 439375.7.4996_44.peg, 439375.7.4997_43.peg, g.1468.peg.4310, g.1468.peg.2881